2-oxoglutarate decarboxylation to succinyl-CoA in an organism or community that the file does not name
Subsystem of Ectocarpus_Saccharina_orthofinder (natJimenez/eukaryo_methods), a genome-scale metabolic model of an organism or community that the file does not name. It holds 3 reactions and 6 genes.

1. dihydrolipoate dehydrogenase
   a [2-oxoglutarate dehydrogenase E2 protein] N6-dihydrolipoyl-L-lysine + NAD+ <-> a [2-oxoglutarate dehydrogenase E2 protein] N6-lipoyl-L-lysine + NADH + H+  (cytosol)
   Genes: (CBN76663.1) or (CBN79667.1) or (CBJ29397.1)

2. 2-oxoglutarate decarboxylase
   2-oxoglutarate + a [2-oxoglutarate dehydrogenase E2 protein] N6-lipoyl-L-lysine + H+ -> a [2-oxoglutarate dehydrogenase E2 protein] N6-S-succinyldihydrolipoyl-L-lysine + CO2  (cytosol)
   Genes: (CBN76663.1) or (CBN79667.1) or (CBJ29533.1)

3. dihydrolipoyltranssuccinylase
   succinyl-CoA + a [2-oxoglutarate dehydrogenase E2 protein] N6-dihydrolipoyl-L-lysine <-> a [2-oxoglutarate dehydrogenase E2 protein] N6-S-succinyldihydrolipoyl-L-lysine + CoA  (cytosol)
   Genes: (CBN76663.1) or (CBN79667.1) or (CBJ32042.1) or (CBJ27482.1)

Genes: CBN76663.1, CBN79667.1, CBJ29533.1, CBJ29397.1, CBJ32042.1, CBJ27482.1